# Cardiolipin Biosynthesis CL(20:5(5Z,8Z,11Z,14Z,17Z)/20:2(11Z,14Z)/18:1(9Z)/18:0) (SMP0330192)

Organism: Mus musculus
Category: Metabolite Pathway / Metabolic

## Reactions among these elements
1. Dihydroxyacetone phosphate + NADH => Glycerol 3-phosphate + NAD; enzyme: Glycerol-3-phosphate dehydrogenase [NAD(+)], cytoplasmic (Gpd1)
2. Eicosapentaenoyl-CoA + Glycerol 3-phosphate => Coenzyme A + LysoPA(20:5(5Z,8Z,11Z,14Z,17Z)/0:0); enzyme: Glycerol-3-phosphate acyltransferase (Gpam)

## Proteins
Glycerol-3-phosphate dehydrogenase [NAD(+)], cytoplasmic (Gpd1, P13707); Glycerol-3-phosphate dehydrogenase [NAD(+)], cytoplasmic (Gpd1, Q5DTS5); 1-Acyl-sn-glycerol-3-phosphate acyltransferase epsilon (Agpat5, Q9D1E8); 1-acyl-sn-glycerol-3-phosphate acyltransferase epsilon (Agpat5, Q8CGN6); Phosphatidate cytidylyltransferase 2 (Cds2, Q99L43); Phosphatidate cytidylyltransferase 2 (Cds2, Q6NSU1); CDP-diacylglycerol--glycerol-3-phosphate 3-phosphatidyltransferase, mitochondrial (Pgs1, Q8BHF7); CDP-diacylglycerol--glycerol-3-phosphate 3-phosphatidyltransferase, mitochondrial (Pgs1, Q8R4R7); Phosphatidylglycerophosphatase and protein-tyrosine phosphatase 1 (Ptpmt1, Q66GT5); Phosphatidylglycerophosphatase and protein-tyrosine phosphatase 1 (Ptpmt1, Q9D622); Glycerol-3-phosphate acyltransferase; Cardiolipin synthase

## Genes in the diagram
Gpam, Crls1

## Metabolites
CDP-DG(18:1(9Z)/18:0); Coenzyme A; Cytidine monophosphate; Cytidine triphosphate; Dihydroxyacetone phosphate; Eicosadienoyl-CoA; Eicosapentaenoyl-CoA; Glycerol 3-phosphate; Hydrogen Ion; LysoPA(20:5(5Z,8Z,11Z,14Z,17Z)/0:0); NAD; NADH; PA(20:5(5Z,8Z,11Z,14Z,17Z)/20:2(11Z,14Z)); PG(16:0/16:0); Phosphate; Pyrophosphate; Water

## Summary
Cardiolipin (CL) is an important component of the inner mitochondrial membrane where it constitutes about 20% of the total lipid composition. It is essential for the optimal function of numerous enzymes that are involved in mitochondrial energy metabolism (Wikipedia). Cardiolipin biosynthesis occurs mainly in the mitochondria, but there also exists an alternative synthesis route for CDP-diacylglycerol that takes place in the endoplasmic reticulum. This second route may supplement this pathway. All membrane-localized enzymes are coloured dark green in the image. First, dihydroxyacetone phosphate (or glycerone phosphate) from glycolysis is used by the cytosolic enzyme glycerol-3-phosphate dehydrogenase [NAD(+)] to synthesize sn-glycerol 3-phosphate. Second, the mitochondrial outer membrane enzyme glycerol-3-phosphate acyltransferase esterifies an acyl-group to the sn-1 position of sn-glycerol 3-phosphate to form 1-acyl-sn-glycerol 3-phosphate (lysophosphatidic acid or LPA). Third, the enzyme 1-acyl-sn-glycerol-3-phosphate acyltransferase converts LPA into phosphatidic acid (PA or 1,2-diacyl-sn-glycerol 3-phosphate) by esterifying an acyl-group to the sn-2 position of the glycerol backbone. PA is then transferred to the inner mitochondrial membrane to continue cardiolipin synthesis. Fourth, magnesium-dependent phosphatidate cytidylyltransferase catalyzes the conversion of PA into CDP-diacylglycerol. Fifth, CDP-diacylglycerol--glycerol-3-phosphate 3-phosphatidyltransferase synthesizes phosphatidylglycerophosphate (PGP). Sixth, phosphatidylglycerophosphatase and protein-tyrosine phosphatase dephosphorylates PGP to form phosphatidylglycerol (PG). Last, cardiolipin synthase catalyzes the synthesis of cardiolipin by transferring a phosphatidyl group from a second CDP-diacylglycerol to PG. It requires a divalent metal cation cofactor.

## References
PMID 3027100, PMID 3755721, PMID 3015943, PMID 1721057, PMID 16682971, PMID 16141072